AGORA2 Lactobacillus rhamnosus LRHMDP2: genome-scale metabolic model of Lactobacillus rhamnosus LRHMDP2 (version 2.01)
AGORA2 reconstructs the metabolism of human-associated microbes: drafts from KBase/ModelSEED refined with the DEMETER pipeline (Heinken et al. 2023, PMID 36658342).

The model has 2268 reactions, 2036 metabolites and 1163 genes. Metabolites by compartment: cytoplasm 1545, extracellular 491.
Reactions are grouped by the subsystem they have in other AGORA2 strains.

Subsystems (reactions, genes):
- Exchange/demand reaction: 504, 127
- Transport, extracellular: 493, 194
- Drug metabolism: 171, 3
- Glycerophospholipid metabolism: 130, 54
- Fatty acid synthesis: 103, 7
- Nucleotide interconversion: 66, 55
- Cell wall biosynthesis: 50, 40
- Glycolysis/gluconeogenesis: 34, 72
- Xenobiotics metabolism: 31, 32
- Pentose phosphate pathway: 25, 53
- Pentose and glucuronate interconversions: 23, 37
- Starch and sucrose metabolism: 23, 30
- Pyrimidine synthesis: 22, 19
- Fructose and mannose metabolism: 21, 54
- Ubiquinone and other terpenoid-quinone biosynthesis: 20, 5
- Pyruvate metabolism: 20, 46
- Methionine and cysteine metabolism: 19, 25
- Folate metabolism: 19, 20
- Peptide metabolism: 18, 5
- Arginine and proline metabolism: 17, 34
- Galactose metabolism: 16, 22
- Histidine metabolism: 16, 22
- Aminosugar metabolism: 15, 23
- Purine catabolism: 14, 17
- Flavonoid, isoflavonoid, and polyphenol metabolism: 14, 17
- Vitamin B12 metabolism: 13, 4
- Miscellaneous: 13, 24
- Glycine, serine, alanine, and threonine metabolism: 13, 22
- Valine, leucine, and isoleucine metabolism: 12, 9
- Glyoxylate and dicarboxylate metabolism: 12, 14
- Thiamine metabolism: 12, 20
- NAD metabolism: 12, 15
- Lysine metabolism: 11, 16
- Propanoate metabolism: 11, 22
- Plant polysaccharide degradation: 11, 25
- Fatty acid oxidation: 11, 9
- Purine synthesis: 11, 14
- Inositol phosphate metabolism: 10, 14
- Respiration: 10, 22
- Phenylalanine metabolism: 10, 8
- CoA synthesis: 9, 9
- Tyrosine metabolism: 9, 28
- Tryptophan metabolism: 9, 11
- Pyrimidine catabolism: 8, 10
- Vitamin B6 metabolism: 8, 11
- Alanine and aspartate metabolism: 8, 12
- Glutathione metabolism: 8, 11
- Terpenoid backbone biosynthesis: 8, 8
- Glutamate metabolism: 7, 8
- Sulfur metabolism: 6, 10
- Sphingolipid metabolism: 6, 8
- Citric acid cycle: 6, 9
- Squalene and cholesterol synthesis: 6, 12
- Heme synthesis: 6, 1
- Transport: 6, 0
- Beta-alanine metabolism: 5, 11
- Butanoate metabolism: 5, 5
- N-glycan degradation: 5, 7
- Urea cycle: 5, 9
- O-glycan degradation: 5, 5
- Nucleotide salvage pathway: 4, 6
- Tetrahydrobiopterin metabolism: 4, 2
- Ascorbate and aldarate metabolism: 4, 3
- Cholesterol metabolism: 4, 6
- Vitamin B2 metabolism: 4, 7
- Vitamin A metabolism: 4, 11
- Reactions with no subsystem: 4, 1
- Biotin metabolism: 3, 8
- Toluene degradation: 3, 2
- Bile acid metabolism: 3, 6
- Selenoamino acid metabolism: 3, 5
- Others: 3, 5
- Benzoate degradation: 2, 7
- Aminobenzoate degradation: 2, 3
- Atrazine degradation: 2, 2
- C5-branched dibasic acid metabolism: 2, 3
- Nucleotide sugar metabolism: 2, 4
- tRNA Charging: 2, 1
- Lipopolysaccharide biosynthesis: 2, 3
- Bile acid synthesis: 2, 9
- Histone phosphorylation: 2, 6
- Limonene and pinene degradation: 2, 2
- Unassigned: 2, 8
- Xylene degradation: 1, 1
- Steroid metabolism: 1, 2
- Geraniol degradation: 1, 2
- Glycosphingolipid metabolism: 1, 2
- Arachidonic acid metabolism: 1, 1
- Biosynthesis of siderophore group nonribosomal peptides: 1, 2
- Cyanoamino acid metabolism: 1, 5
- Oxidative phosphorylation: 1, 2
- Lipoate metabolism: 1, 1
- Carbon fixation in photosynthetic organisms: 1, 3
- Taurine and hypotaurine metabolism: 1, 5
- ROS detoxification: 1, 2